# Butanoate metabolism - Elizabethkingia sp. M8
KEGG pathway eliz00650
Organism: Elizabethkingia sp. M8 (Prokaryotes > Bacteria > Bacteroidota > Elizabethkingia)
The steps and any description are KEGG's general ones. This genome's genes are matched to them by orthology.
Class: Metabolism > Carbohydrate metabolism

## Ketone body biosynthesis, acetyl-CoA => acetoacetate/3-hydroxybutyrate/acetone (module M00088, partly present)
1. Acetyl-CoA <=> Acetoacetyl-CoA. 2 Acetyl-CoA <=> CoA + Acetoacetyl-CoA (R00238, EC 2.3.1.9). Catalysed by acetyl-CoA C-acetyltransferase: JCR23_16245, JCR23_16260, JCR23_00335.
2. Acetoacetyl-CoA + Acetyl-CoA => (S)-3-Hydroxy-3-methylglutaryl-CoA. (S)-3-Hydroxy-3-methylglutaryl-CoA + CoA <=> Acetyl-CoA + H2O + Acetoacetyl-CoA (R01978, EC 2.3.3.10). Catalysed by hydroxymethylglutaryl-CoA synthase: JCR23_06710.
3. (S)-3-Hydroxy-3-methylglutaryl-CoA => Acetoacetate + Acetyl-CoA. (S)-3-Hydroxy-3-methylglutaryl-CoA <=> Acetyl-CoA + Acetoacetate (R01360, EC 4.1.3.4). Catalysed by hydroxymethylglutaryl-CoA lyase: JCR23_09485.
4. Acetoacetate <=> (R)-3-Hydroxybutanoate. Reaction R01361. No gene is listed for this step.
5. From the product of step 3: Acetoacetate => Acetone. Reaction R01366. No gene is listed for this step.

## Further reactions
* Succinate semialdehyde => Succinate. Succinate semialdehyde + NAD+ + H2O <=> Succinate + NADH + H+ (R00713, EC 1.2.1.16). Catalysed by succinate-semialdehyde dehydrogenase / glutarate-semialdehyde dehydrogenase: JCR23_08430.
* Succinate semialdehyde => Succinate. Succinate semialdehyde + NADP+ + H2O <=> Succinate + NADPH + H+ (R00714, EC 1.2.1.16, 1.2.1.79). Catalysed by succinate-semialdehyde dehydrogenase / glutarate-semialdehyde dehydrogenase: JCR23_08430.
* Acetoacetate <=> Acetoacetyl-CoA. Succinyl-CoA + Acetoacetate <=> Succinate + Acetoacetyl-CoA (R00410, EC 2.8.3.5). Catalysed by 3-oxoacid CoA-transferase subunit A: JCR23_18220; 3-oxoacid CoA-transferase subunit B: JCR23_18215.
* Succinate <=> Fumarate. Quinone + Succinate <=> Hydroquinone + Fumarate (R02164, EC 1.3.5.1). Catalysed by succinate dehydrogenase flavoprotein subunit: JCR23_08500, JCR23_16150; succinate dehydrogenase iron-sulfur subunit: JCR23_08490, JCR23_16160; succinate dehydrogenase cytochrome b subunit: JCR23_08505, JCR23_16145.
* Pyruvate => (S)-2-Acetolactate. (S)-2-Acetolactate + CO2 <=> 2 Pyruvate (R00226, EC 2.2.1.6). Catalysed by acetolactate synthase I/II/III large subunit: ilvB (JCR23_13990); acetolactate synthase I/III small subunit: ilvN (JCR23_13995).
* (S)-2-Acetolactate => (R)-Acetoin. (S)-2-Acetolactate <=> (R)-Acetoin + CO2 (R02948, EC 4.1.1.5). Catalysed by acetolactate decarboxylase: budA (JCR23_11125).
* Crotonoyl-CoA => Butanoyl-CoA. Butanoyl-CoA + NAD+ <=> Crotonoyl-CoA + NADH + H+ (R01171, EC 1.3.1.44). Catalysed by enoyl-[acyl-carrier protein] reductase / trans-2-enoyl-CoA reductase (NAD+): JCR23_06015.
* Crotonoyl-CoA <=> (S)-3-Hydroxybutanoyl-CoA. (S)-3-Hydroxybutanoyl-CoA <=> Crotonoyl-CoA + H2O (R03026, EC 4.2.1.150). Catalysed by short-chain-enoyl-CoA hydratase: JCR23_11735.
* (S)-3-Hydroxybutanoyl-CoA <=> Acetoacetyl-CoA. (S)-3-Hydroxybutanoyl-CoA + NAD+ <=> Acetoacetyl-CoA + NADH + H+ (R01975, EC 1.1.1.35). Catalysed by 3-hydroxyacyl-CoA dehydrogenase: JCR23_16115; 3-hydroxyacyl-CoA dehydrogenase: JCR23_00175.
* (S)-3-Hydroxybutanoyl-CoA <=> Acetoacetyl-CoA. (S)-3-Hydroxybutanoyl-CoA + NADP+ <=> Acetoacetyl-CoA + NADPH + H+ (R01976, EC 1.1.1.157). Catalysed by 3-hydroxybutyryl-CoA dehydrogenase: JCR23_13740, JCR23_02705.
